Nitrogen metabolism in an organism or community that the file does not name
Subsystem of P2_C4 (Mvgnu/glyclact), a genome-scale metabolic model of an organism or community that the file does not name. It holds 13 reactions and 13 genes.
The model file names no subsystems; reactions are grouped by the subsystem or pathway that their identifiers have in BiGG, VMH, KEGG or MetaCyc, so a group may be only a fragment of its pathway.

1. 4-(2-Aminoethyl)-1,2-benzenediol:oxygen oxidoreductase(deaminating)(flavin-containing) (42A12BOOXpp), EC 1.4.3.21, 1.4.3.4, 1.4.9.2, 1.4.99.4
   Dopamine + H2O + O2 → 3,4-Dihydroxyphenylacetaldehyde + Hydrogen peroxide + Ammonium  (periplasm)
   Genes: FAMNLECB_01244

2. Allantoinase (ALLTN), EC 3.5.2.5
   Allantoin + H2O → Allantoate + H+  (cytosol)
   Genes: FAMNLECB_00050

3. Carbamate kinase (CBMKr), EC 2.7.2.2
   ATP + CO2 + Ammonium ⇌ ADP + Carbamoyl phosphate + 2 H+  (cytosol)
   Genes: FAMNLECB_01642 or FAMNLECB_04116

4. Carboxylic acid dissociation (H2CO3D)
   CO2 + H2O ⇌ Carbonic acid  (cytosol)
   Genes: FAMNLECB_03940

5. NADH:flavorubredoxin oxidoreductase (NHFRBO), EC 1.7.1.14
   H+ + NADH + 2 Nitric oxide → H2O + Nitrous oxide + NAD+  (cytosol)
   Genes: FAMNLECB_02378 or (FAMNLECB_02377 and FAMNLECB_02378)

6. Nitric oxide dioxygenase (NODOx), EC 1.14.12.17
   NADH + 2 Nitric oxide + 2 O2 → H+ + NAD+ + 2 Nitrate  (cytosol)
   Genes: FAMNLECB_03592

7. Nitric oxide dioxygenase (NODOy), EC 1.14.12.17
   NADPH + 2 Nitric oxide + 2 O2 → H+ + NADP+ + 2 Nitrate  (cytosol)
   Genes: FAMNLECB_03592

8. Nitrite Reductase (NADPH) (NTRIR2y), EC 1.7.1.4
   5 H+ + 3 NADPH + Nitrite → 2 H2O + 3 NADP+ + Ammonium  (cytosol)
   Genes: FAMNLECB_02421

9. Phenethylamine oxidase (PEAMNOpp), EC 1.4.3.21, 1.4.3.22, 1.4.3.4, 1.4.3.6
   H2O + O2 + Phenethylamine → Hydrogen peroxide + Ammonium + Phenylacetaldehyde  (periplasm)
   Genes: FAMNLECB_01244

10. Tyramine:oxygen oxidoreductase(deaminating)(flavin-containing) (periplasm) (TYROXDApp), EC 1.4.3.21, 1.4.3.22, 1.4.3.4, 1.4.9.2, 1.4.99.4
   H2O + O2 + Tyramine → 4-Hydroxyphenylacetaldehyde + Hydrogen peroxide + Ammonium  (periplasm)
   Genes: FAMNLECB_01244

11. Ureidoglycolate hydrolase (UGLYCH), EC 3.5.1.116, 3.5.3.19
   H2O + 2 H+ + (-)-Ureidoglycolate → CO2 + Glyoxylate + 2 Ammonium  (cytosol)
   Genes: FAMNLECB_00040

12. Urea carboxylase (UREASE), EC 6.3.4.6
   ATP + Bicarbonate + Urea ⇌ ADP + Allophanate + H+ + Phosphate  (cytosol)
   Genes: FAMNLECB_00357 or FAMNLECB_01203

13. Allophanate hydrolase (ALPHNH), EC 3.5.1.54
   Allophanate + H2O + 3 H+ → 2 CO2 + 2 Ammonium  (cytosol)
   Genes: FAMNLECB_00358 or FAMNLECB_01203 or (FAMNLECB_00357 and FAMNLECB_00358)

Genes: FAMNLECB_01244, FAMNLECB_00050, FAMNLECB_00358, FAMNLECB_01203, FAMNLECB_00357, FAMNLECB_01642, FAMNLECB_04116, FAMNLECB_03940, FAMNLECB_02378, FAMNLECB_02377, FAMNLECB_03592, FAMNLECB_02421, FAMNLECB_00040